A KEGG organism pathway
Organism: Rickettsia tillamookensis (Prokaryotes > Bacteria > Alphaproteobacteria > Rickettsia)
Projected from a reference pathway through KEGG orthologs, so not all of it need apply to this organism.

[Reaction sequence 1]
1. Acetyl-[acyl-carrier protein] + Malonyl-[acyl-carrier protein] => Acetoacetyl-[acp]. Acetyl-[acyl-carrier protein] + Malonyl-[acyl-carrier protein] <=> Acetoacetyl-[acp] + CO2 + Acyl-carrier protein (R04355, EC 2.3.1.179). Catalysed by 3-oxoacyl-[acyl-carrier-protein] synthase II: fabF (H6P87_01207).
2. Acetoacetyl-[acp] => (3R)-3-Hydroxybutanoyl-[acyl-carrier protein]. (3R)-3-Hydroxybutanoyl-[acyl-carrier protein] + NADP+ <=> Acetoacetyl-[acp] + NADPH + H+ (R04533, EC 1.1.1.100). Catalysed by 3-oxoacyl-[acyl-carrier protein] reductase: fabG (H6P87_01205).
3. (3R)-3-Hydroxybutanoyl-[acyl-carrier protein] => But-2-enoyl-[acyl-carrier protein]. (3R)-3-Hydroxybutanoyl-[acyl-carrier protein] <=> But-2-enoyl-[acyl-carrier protein] + H2O (R04428, EC 4.2.1.59). Catalysed by 3-hydroxyacyl-[acyl-carrier-protein] dehydratase: fabZ (H6P87_00008).
4. But-2-enoyl-[acyl-carrier protein] => Butyryl-[acp]. Butyryl-[acp] + NAD+ <=> But-2-enoyl-[acyl-carrier protein] + NADH + H+ (R04429, EC 1.3.1.9). Catalysed by enoyl-[acyl-carrier protein] reductase I: fabI (H6P87_00516). Alternatively: Butyryl-[acp] + NADP+ <=> But-2-enoyl-[acyl-carrier protein] + NADPH + H+ (R04430, EC 1.3.1.10). Catalysed by enoyl-[acyl-carrier protein] reductase I: fabI.
5. Butyryl-[acp] + Malonyl-[acyl-carrier protein] => 3-Oxohexanoyl-[acp]. Butyryl-[acp] + Malonyl-[acyl-carrier protein] <=> 3-Oxohexanoyl-[acp] + CO2 + Acyl-carrier protein (R04952, EC 2.3.1.179). Catalysed by 3-oxoacyl-[acyl-carrier-protein] synthase II: fabF.
6. 3-Oxohexanoyl-[acp] => (3R)-3-Hydroxyhexanoyl-[acyl-carrier protein]. (3R)-3-Hydroxyhexanoyl-[acyl-carrier protein] + NADP+ <=> 3-Oxohexanoyl-[acp] + NADPH + H+ (R04953, EC 1.1.1.100). Catalysed by 3-oxoacyl-[acyl-carrier protein] reductase: fabG.
7. (3R)-3-Hydroxyhexanoyl-[acyl-carrier protein] => trans-Hex-2-enoyl-[acp]. (3R)-3-Hydroxyhexanoyl-[acyl-carrier protein] <=> trans-Hex-2-enoyl-[acp] + H2O (R04954, EC 4.2.1.59). Catalysed by 3-hydroxyacyl-[acyl-carrier-protein] dehydratase: fabZ.
8. trans-Hex-2-enoyl-[acp] => Hexanoyl-[acp]. Hexanoyl-[acp] + NAD+ <=> trans-Hex-2-enoyl-[acp] + NADH + H+ (R04955, EC 1.3.1.9). Catalysed by enoyl-[acyl-carrier protein] reductase I: fabI. Alternatively: Hexanoyl-[acp] + NADP+ <=> trans-Hex-2-enoyl-[acp] + NADPH + H+ (R04956, EC 1.3.1.10). Catalysed by enoyl-[acyl-carrier protein] reductase I: fabI.
9. Hexanoyl-[acp] + Malonyl-[acyl-carrier protein] => 3-Oxooctanoyl-[acp]. Hexanoyl-[acp] + Malonyl-[acyl-carrier protein] <=> 3-Oxooctanoyl-[acp] + CO2 + Acyl-carrier protein (R04957, EC 2.3.1.179). Catalysed by 3-oxoacyl-[acyl-carrier-protein] synthase II: fabF.
10. 3-Oxooctanoyl-[acp] => (3R)-3-Hydroxyoctanoyl-[acyl-carrier protein]. (3R)-3-Hydroxyoctanoyl-[acyl-carrier protein] + NADP+ <=> 3-Oxooctanoyl-[acp] + NADPH + H+ (R04536, EC 1.1.1.100). Catalysed by 3-oxoacyl-[acyl-carrier protein] reductase: fabG.
11. (3R)-3-Hydroxyoctanoyl-[acyl-carrier protein] => trans-Oct-2-enoyl-[acp]. (3R)-3-Hydroxyoctanoyl-[acyl-carrier protein] <=> trans-Oct-2-enoyl-[acp] + H2O (R04537, EC 4.2.1.59). Catalysed by 3-hydroxyacyl-[acyl-carrier-protein] dehydratase: fabZ.
12. trans-Oct-2-enoyl-[acp] => Octanoyl-[acp]. Octanoyl-[acp] + NAD+ <=> trans-Oct-2-enoyl-[acp] + NADH + H+ (R04958, EC 1.3.1.9). Catalysed by enoyl-[acyl-carrier protein] reductase I: fabI. Alternatively: Octanoyl-[acp] + NADP+ <=> trans-Oct-2-enoyl-[acp] + NADPH + H+ (R04959, EC 1.3.1.10). Catalysed by enoyl-[acyl-carrier protein] reductase I: fabI.
13. Octanoyl-[acp] + Malonyl-[acyl-carrier protein] => 3-Oxodecanoyl-[acp]. Octanoyl-[acp] + Malonyl-[acyl-carrier protein] <=> 3-Oxodecanoyl-[acp] + CO2 + Acyl-carrier protein (R04960, EC 2.3.1.179). Catalysed by 3-oxoacyl-[acyl-carrier-protein] synthase II: fabF.
14. 3-Oxodecanoyl-[acp] => (3R)-3-Hydroxydecanoyl-[acyl-carrier protein]. (3R)-3-Hydroxydecanoyl-[acyl-carrier protein] + NADP+ <=> 3-Oxodecanoyl-[acp] + NADPH (R04534, EC 1.1.1.100). Catalysed by 3-oxoacyl-[acyl-carrier protein] reductase: fabG.
15. (3R)-3-Hydroxydecanoyl-[acyl-carrier protein] => trans-Dec-2-enoyl-[acp]. (3R)-3-Hydroxydecanoyl-[acyl-carrier protein] <=> trans-Dec-2-enoyl-[acp] + H2O (R04535, EC 4.2.1.59). Catalysed by 3-hydroxyacyl-[acyl-carrier-protein] dehydratase: fabZ.
16. trans-Dec-2-enoyl-[acp] => Decanoyl-[acp]. Decanoyl-[acp] + NAD+ <=> trans-Dec-2-enoyl-[acp] + NADH + H+ (R04961, EC 1.3.1.9). Catalysed by enoyl-[acyl-carrier protein] reductase I: fabI. Alternatively: Decanoyl-[acp] + NADP+ <=> trans-Dec-2-enoyl-[acp] + NADPH + H+ (R04962, EC 1.3.1.10). Catalysed by enoyl-[acyl-carrier protein] reductase I: fabI.
17. Decanoyl-[acp] + Malonyl-[acyl-carrier protein] => 3-Oxododecanoyl-[acp]. Decanoyl-[acp] + Malonyl-[acyl-carrier protein] <=> 3-Oxododecanoyl-[acp] + CO2 + Acyl-carrier protein (R04963, EC 2.3.1.179). Catalysed by 3-oxoacyl-[acyl-carrier-protein] synthase II: fabF.
18. 3-Oxododecanoyl-[acp] => (3R)-3-Hydroxydodecanoyl-[acyl-carrier protein]. (3R)-3-Hydroxydodecanoyl-[acyl-carrier protein] + NADP+ <=> 3-Oxododecanoyl-[acp] + NADPH + H+ (R04964, EC 1.1.1.100). Catalysed by 3-oxoacyl-[acyl-carrier protein] reductase: fabG.
19. (3R)-3-Hydroxydodecanoyl-[acyl-carrier protein] => trans-Dodec-2-enoyl-[acp]. (3R)-3-Hydroxydodecanoyl-[acyl-carrier protein] <=> trans-Dodec-2-enoyl-[acp] + H2O (R04965, EC 4.2.1.59). Catalysed by 3-hydroxyacyl-[acyl-carrier-protein] dehydratase: fabZ.
20. trans-Dodec-2-enoyl-[acp] => Dodecanoyl-[acyl-carrier protein]. Dodecanoyl-[acyl-carrier protein] + NAD+ <=> trans-Dodec-2-enoyl-[acp] + NADH + H+ (R04724, EC 1.3.1.9). Catalysed by enoyl-[acyl-carrier protein] reductase I: fabI. Alternatively: Dodecanoyl-[acyl-carrier protein] + NADP+ <=> trans-Dodec-2-enoyl-[acp] + NADPH + H+ (R04725, EC 1.3.1.10). Catalysed by enoyl-[acyl-carrier protein] reductase I: fabI.
21. Dodecanoyl-[acyl-carrier protein] + Malonyl-[acyl-carrier protein] => 3-Oxotetradecanoyl-[acp]. Dodecanoyl-[acyl-carrier protein] + Malonyl-[acyl-carrier protein] <=> 3-Oxotetradecanoyl-[acp] + CO2 + Acyl-carrier protein (R04726, EC 2.3.1.179). Catalysed by 3-oxoacyl-[acyl-carrier-protein] synthase II: fabF.
22. 3-Oxotetradecanoyl-[acp] => (3R)-3-Hydroxytetradecanoyl-[acyl-carrier protein]. (3R)-3-Hydroxytetradecanoyl-[acyl-carrier protein] + NADP+ <=> 3-Oxotetradecanoyl-[acp] + NADPH + H+ (R04566, EC 1.1.1.100). Catalysed by 3-oxoacyl-[acyl-carrier protein] reductase: fabG.
23. (3R)-3-Hydroxytetradecanoyl-[acyl-carrier protein] => trans-Tetradec-2-enoyl-[acp]. (3R)-3-Hydroxytetradecanoyl-[acyl-carrier protein] <=> trans-Tetradec-2-enoyl-[acp] + H2O (R04568, EC 4.2.1.59). Catalysed by 3-hydroxyacyl-[acyl-carrier-protein] dehydratase: fabZ.
24. trans-Tetradec-2-enoyl-[acp] => Tetradecanoyl-[acp]. Tetradecanoyl-[acp] + NAD+ <=> trans-Tetradec-2-enoyl-[acp] + NADH + H+ (R04966, EC 1.3.1.9). Catalysed by enoyl-[acyl-carrier protein] reductase I: fabI. Alternatively: Tetradecanoyl-[acp] + NADP+ <=> trans-Tetradec-2-enoyl-[acp] + NADPH + H+ (R04967, EC 1.3.1.10). Catalysed by enoyl-[acyl-carrier protein] reductase I: fabI.
25. Tetradecanoyl-[acp] + Malonyl-[acyl-carrier protein] => 3-Oxohexadecanoyl-[acp]. Tetradecanoyl-[acp] + Malonyl-[acyl-carrier protein] <=> 3-Oxohexadecanoyl-[acp] + CO2 + Acyl-carrier protein (R04968, EC 2.3.1.179). Catalysed by 3-oxoacyl-[acyl-carrier-protein] synthase II: fabF.
26. 3-Oxohexadecanoyl-[acp] => (3R)-3-Hydroxypalmitoyl-[acyl-carrier protein]. (3R)-3-Hydroxypalmitoyl-[acyl-carrier protein] + NADP+ <=> 3-Oxohexadecanoyl-[acp] + NADPH + H+ (R04543, EC 1.1.1.100). Catalysed by 3-oxoacyl-[acyl-carrier protein] reductase: fabG.
27. (3R)-3-Hydroxypalmitoyl-[acyl-carrier protein] => trans-Hexadec-2-enoyl-[acp]. (3R)-3-Hydroxypalmitoyl-[acyl-carrier protein] <=> trans-Hexadec-2-enoyl-[acp] + H2O (R04544, EC 4.2.1.59). Catalysed by 3-hydroxyacyl-[acyl-carrier-protein] dehydratase: fabZ.
28. trans-Hexadec-2-enoyl-[acp] => Hexadecanoyl-[acp]. Hexadecanoyl-[acp] + NAD+ <=> trans-Hexadec-2-enoyl-[acp] + NADH + H+ (R04969, EC 1.3.1.9). Catalysed by enoyl-[acyl-carrier protein] reductase I: fabI. Alternatively: Hexadecanoyl-[acp] + NADP+ <=> trans-Hexadec-2-enoyl-[acp] + NADPH + H+ (R04970, EC 1.3.1.10). Catalysed by enoyl-[acyl-carrier protein] reductase I: fabI.

[Reaction sequence 2 (genes listed for only part of it)]
1. Acetyl-CoA => Malonyl-CoA. Reaction R00742. No gene is listed for this step.
2. Malonyl-CoA => Malonyl-[acyl-carrier protein]. Malonyl-CoA + Acyl-carrier protein <=> CoA + Malonyl-[acyl-carrier protein] (R01626, EC 2.3.1.39). Catalysed by [acyl-carrier-protein] S-malonyltransferase: fabD (H6P87_01160).
3. From the substrate of step 1: Acetyl-CoA => Acetyl-[acyl-carrier protein]. Reaction R01624. No gene is listed for this step.
4. Acetyl-[acyl-carrier protein] + Malonyl-[acyl-carrier protein] => Acetoacetyl-[acp]. Reaction R04355 (fabF), as in step 1 of reaction sequence 1.
Alternative to steps 3-4: Acetyl-CoA + Malonyl-[acyl-carrier protein] => Acetoacetyl-[acp]. Acetyl-CoA + Malonyl-[acyl-carrier protein] <=> Acetoacetyl-[acp] + CoA + CO2 (R10707, EC 2.3.1.180). Catalysed by 3-oxoacyl-[acyl-carrier-protein] synthase III: fabH (H6P87_01219).

[Further reactions]
trans-Hexadec-2-enoyl-CoA <=> (S)-3-Hydroxyhexadecanoyl-CoA. (S)-3-Hydroxyhexadecanoyl-CoA <=> trans-Hexadec-2-enoyl-CoA + H2O (R04738, EC 4.2.1.17). Catalysed by 3-hydroxyacyl-CoA dehydrogenase / enoyl-CoA hydratase / 3-hydroxybutyryl-CoA epimerase: fadN (H6P87_00866).
(S)-3-Hydroxyhexadecanoyl-CoA <=> 3-Oxopalmitoyl-CoA. (S)-3-Hydroxyhexadecanoyl-CoA + NAD+ <=> 3-Oxopalmitoyl-CoA + NADH + H+ (R04737, EC 1.1.1.35). Catalysed by 3-hydroxyacyl-CoA dehydrogenase / enoyl-CoA hydratase / 3-hydroxybutyryl-CoA epimerase: fadN.
trans-Tetradec-2-enoyl-CoA <=> (S)-3-Hydroxytetradecanoyl-CoA. (S)-3-Hydroxytetradecanoyl-CoA <=> trans-Tetradec-2-enoyl-CoA + H2O (R04740, EC 4.2.1.17). Catalysed by 3-hydroxyacyl-CoA dehydrogenase / enoyl-CoA hydratase / 3-hydroxybutyryl-CoA epimerase: fadN.
(S)-3-Hydroxytetradecanoyl-CoA <=> 3-Oxotetradecanoyl-CoA. (S)-3-Hydroxytetradecanoyl-CoA + NAD+ <=> 3-Oxotetradecanoyl-CoA + NADH (R04739, EC 1.1.1.35). Catalysed by 3-hydroxyacyl-CoA dehydrogenase / enoyl-CoA hydratase / 3-hydroxybutyryl-CoA epimerase: fadN.
2-trans-Dodecenoyl-CoA <=> (S)-3-Hydroxydodecanoyl-CoA. (S)-3-Hydroxydodecanoyl-CoA <=> 2-trans-Dodecenoyl-CoA + H2O (R04170, EC 4.2.1.17). Catalysed by 3-hydroxyacyl-CoA dehydrogenase / enoyl-CoA hydratase / 3-hydroxybutyryl-CoA epimerase: fadN.
(S)-3-Hydroxydodecanoyl-CoA <=> 3-Oxododecanoyl-CoA. (S)-3-Hydroxydodecanoyl-CoA + NAD+ <=> 3-Oxododecanoyl-CoA + NADH + H+ (R04741, EC 1.1.1.35). Catalysed by 3-hydroxyacyl-CoA dehydrogenase / enoyl-CoA hydratase / 3-hydroxybutyryl-CoA epimerase: fadN.
trans-Dec-2-enoyl-CoA <=> (S)-Hydroxydecanoyl-CoA. (S)-Hydroxydecanoyl-CoA <=> trans-Dec-2-enoyl-CoA + H2O (R04744, EC 4.2.1.17). Catalysed by 3-hydroxyacyl-CoA dehydrogenase / enoyl-CoA hydratase / 3-hydroxybutyryl-CoA epimerase: fadN.
trans-Oct-2-enoyl-CoA <=> (S)-3-Hydroxyoctanoyl-CoA. (S)-3-Hydroxyoctanoyl-CoA <=> trans-Oct-2-enoyl-CoA + H2O (R04746, EC 4.2.1.17). Catalysed by 3-hydroxyacyl-CoA dehydrogenase / enoyl-CoA hydratase / 3-hydroxybutyryl-CoA epimerase: fadN.
(S)-3-Hydroxyoctanoyl-CoA <=> 3-Oxooctanoyl-CoA. (S)-3-Hydroxyoctanoyl-CoA + NAD+ <=> 3-Oxooctanoyl-CoA + NADH + H+ (R04745, EC 1.1.1.35). Catalysed by 3-hydroxyacyl-CoA dehydrogenase / enoyl-CoA hydratase / 3-hydroxybutyryl-CoA epimerase: fadN.
trans-Hex-2-enoyl-CoA <=> (S)-Hydroxyhexanoyl-CoA. (S)-Hydroxyhexanoyl-CoA <=> trans-Hex-2-enoyl-CoA + H2O (R04749, EC 4.2.1.17). Catalysed by 3-hydroxyacyl-CoA dehydrogenase / enoyl-CoA hydratase / 3-hydroxybutyryl-CoA epimerase: fadN.
(S)-Hydroxyhexanoyl-CoA <=> 3-Oxohexanoyl-CoA. (S)-Hydroxyhexanoyl-CoA + NAD+ <=> 3-Oxohexanoyl-CoA + NADH + H+ (R04748, EC 1.1.1.35). Catalysed by 3-hydroxyacyl-CoA dehydrogenase / enoyl-CoA hydratase / 3-hydroxybutyryl-CoA epimerase: fadN.
3-Oxohexanoyl-CoA <=> Butanoyl-CoA + Acetyl-CoA. Acetyl-CoA + Butanoyl-CoA <=> CoA + 3-Oxohexanoyl-CoA (R01177, EC 2.3.1.9). Catalysed by acetyl-CoA C-acetyltransferase: phaA (H6P87_01169).
Crotonoyl-CoA <=> (S)-3-Hydroxybutanoyl-CoA. (S)-3-Hydroxybutanoyl-CoA <=> Crotonoyl-CoA + H2O (R03026, EC 4.2.1.17). Catalysed by 3-hydroxyacyl-CoA dehydrogenase / enoyl-CoA hydratase / 3-hydroxybutyryl-CoA epimerase: fadN.
(S)-3-Hydroxybutanoyl-CoA <=> Acetoacetyl-CoA. (S)-3-Hydroxybutanoyl-CoA + NAD+ <=> Acetoacetyl-CoA + NADH + H+ (R01975, EC 1.1.1.35). Catalysed by 3-hydroxyacyl-CoA dehydrogenase / enoyl-CoA hydratase / 3-hydroxybutyryl-CoA epimerase: fadN.
Acetoacetyl-CoA <=> Acetyl-CoA. 2 Acetyl-CoA <=> CoA + Acetoacetyl-CoA (R00238, EC 2.3.1.9). Catalysed by acetyl-CoA C-acetyltransferase: phaA.
Hexadecanoyl-[acp] => 3-Oxostearoyl-[acp]. Hexadecanoyl-[acp] + Malonyl-[acyl-carrier protein] <=> 3-Oxostearoyl-[acp] + Acyl-carrier protein + CO2 (R07762, EC 2.3.1.179). Catalysed by 3-oxoacyl-[acyl-carrier-protein] synthase II: fabF.
3-Oxostearoyl-[acp] => (3R)-3-Hydroxyoctadecanoyl-[acyl-carrier protein]. 3-Oxostearoyl-[acp] + NADPH + H+ <=> (3R)-3-Hydroxyoctadecanoyl-[acyl-carrier protein] + NADP+ (R07763, EC 1.1.1.100). Catalysed by 3-oxoacyl-[acyl-carrier protein] reductase: fabG.
(3R)-3-Hydroxyoctadecanoyl-[acyl-carrier protein] => (2E)-Octadecenoyl-[acp]. (3R)-3-Hydroxyoctadecanoyl-[acyl-carrier protein] <=> (2E)-Octadecenoyl-[acp] + H2O (R07764, EC 2.3.1.-, 4.2.1.-). Catalysed by 3-hydroxyacyl-[acyl-carrier-protein] dehydratase: fabZ.
(2E)-Octadecenoyl-[acp] => Octadecanoyl-[acyl-carrier protein]. (2E)-Octadecenoyl-[acp] + NADH + H+ <=> Octadecanoyl-[acyl-carrier protein] + NAD+ (R07765, EC 1.3.1.9). Catalysed by enoyl-[acyl-carrier protein] reductase I: fabI.
Links Stearoyl-CoA and Oleoyl-CoA. Stearoyl-CoA + 2 Ferrocytochrome b5 + Oxygen + 2 H+ <=> Oleoyl-CoA + 2 Ferricytochrome b5 + 2 H2O (R02222, EC 1.14.19.1). Catalysed by stearoyl-CoA desaturase (Delta-9 desaturase): H6P87_00057.

This pathway is Fatty acid metabolism - Rickettsia tillamookensis.
KEGG pathway rtl01212
Class: Pathway map

[Modules complete in this genome]
Fatty acid biosynthesis, elongation (M00083)
